Starch and sucrose metabolism in Lactobacillus amylovorus GRL 1112
Subsystem of AGORA 1.03 Lactobacillus amylovorus GRL 1112, a genome-scale metabolic model of Lactobacillus amylovorus GRL 1112. It holds 23 reactions and 12 genes.

1. Alpha-Amylase, Extracellular (Strch1 -> Strch2) (AMY1e)
   8 H2O + starch, structure 1 (1,6-{7[1,4-Glc], 4[1,4-Glc]}) → 8 D-glucose + starch, structure 2 (1,6-{2[1,4-Glc], [1,4-Glc]})  (extracellular space)

2. Oligo-1, 6-Glucosidase (Strch2 ->Strch3), Extracellular (O16G2e)
   H2O + starch, structure 2 (1,6-{2[1,4-Glc], [1,4-Glc]}) → D-glucose + Maltose  (extracellular space)

3. 1,4-beta-D-Glucan glucohydrolase (BGLA), EC 3.2.1.21, 3.2.1.74
   cellobiose + H2O → 2 D-glucose  (cytosol)
   Genes: g.3001.peg.2031 or g.3001.peg.2011

4. beta-glucosidase (methyl-alpha-D-glucoside) (MADGBG)
   H2O + alpha-Methyl-D-glucoside ⇌ D-glucose + methanol  (cytosol)
   Genes: g.3001.peg.2031 or g.3001.peg.2011

5. beta-glucosidase (MBDGBG)
   H2O + beta-Methylglucoside ⇌ D-glucose + methanol  (cytosol)
   Genes: g.3001.peg.2031 or g.3001.peg.2011

6. Maltose phosphorylase (MLTP4)
   Maltose + phosphate ⇌ beta D-Glucose 1-phosphate + D-glucose  (cytosol)
   Genes: g.3001.peg.1673 and g.3001.peg.1673

7. alpha,alpha-Trehalose:orthophosphate beta-D-glucosyltransferase (TREGLUDR2)
   phosphate + Trehalose ⇌ beta D-Glucose 1-phosphate + D-glucose  (cytosol)
   Genes: g.3001.peg.1673 and g.3001.peg.1673

8. 1,4-beta-D-Glucan glucohydrolase, reversible (BGLAr)
   cellobiose + H2O ⇌ 2 beta D-glucose  (cytosol)
   Genes: g.3001.peg.2031 or g.3001.peg.2011

9. Maltodextrin glucosidase (dextrin) (DEXTRINASE)
   Dextrin + 5 H2O → 6 D-glucose  (cytosol)
   Genes: g.3001.peg.1337

10. beta-fructofuranosidase (FFSD), EC 3.2.1.26
   H2O + Sucrose 6-phosphate → D-Fructose + D-Glucose 6-phosphate  (cytosol)
   Genes: g.3001.peg.1433 or g.3001.peg.711

11. glycogen synthase (ADPGlc) (GLCS1), EC 2.4.1.21
   ADP alpha-D-glucoside(2-) → ADP + Glycogen + H+  (cytosol)
   Genes: g.3001.peg.1382

12. glycogen phosphorylase (GLCP)
   Glycogen + phosphate → D-Glucose 1-phosphate  (cytosol)
   Genes: g.3001.peg.1437

13. 3 phospho D glyceroyl phosphate alpha D glucose 1 phosphate 6 phosphotransferase (G16BPS)
   3-Phospho-D-glyceroyl phosphate + D-Glucose 1-phosphate ⇌ 3-Phospho-D-glycerate + Alpha-D-Glucose 1,6-bisphosphate  (cytosol)
   Genes: g.3001.peg.2079

14. Isomaltose 6-alpha-D-glucanohydrolase (ISOMALT)
   H2O + Isomaltose, Brachiose → 2 D-glucose  (cytosol)
   Genes: g.3001.peg.1337

15. maltose-6-phosphate hydrolase (MALT6PH)
   H2O + Maltose 6-phosphate → D-Glucose 6-phosphate + D-glucose  (cytosol)
   Genes: g.3001.peg.344

16. Maltodextrin glucosidase (maltoheptaose) (MLTG5), EC 3.2.1.20
   H2O + maltoheptaose → D-glucose + Maltohexaose  (cytosol)
   Genes: g.3001.peg.1337

17. Maltodextrin glucosidase (maltohexaose) (MLTG4), EC 3.2.1.20
   H2O + Maltohexaose → D-glucose + maltopentaose  (cytosol)
   Genes: g.3001.peg.1337

18. Maltodextrin glucosidase (maltopentaose) (MLTG3), EC 3.2.1.20, 3.2.1.74
   H2O + maltopentaose → D-glucose + Maltotetraose  (cytosol)
   Genes: g.3001.peg.1337

19. Maltodextrin glucosidase (maltotetraose) (MLTG2)
   H2O + Maltotetraose → D-glucose + maltotriose  (cytosol)
   Genes: g.3001.peg.1337

20. Maltodextrin Glucosidase (Maltotriose) (MLTG1), EC 3.2.1.20
   H2O + maltotriose → D-glucose + Maltose  (cytosol)
   Genes: g.3001.peg.1337

21. Alpha-Glucosidase (MALT), EC 3.2.1.20
   H2O + Maltose → 2 D-glucose  (cytosol)
   Genes: g.3001.peg.1337 or g.3001.peg.624

22. maltose O-acetyltransferase (MALTATr), EC 2.3.1.79
   Acetyl-CoA + Maltose ⇌ Acetyl-maltose + CoA  (cytosol)
   Genes: g.3001.peg.1015

23. trehalose-6-phosphate hydrolase (TRE6PH), EC 3.2.1.122, 3.2.1.93
   H2O + alpha,alpha-Trehalose 6-phosphate → D-Glucose 6-phosphate + D-glucose  (cytosol)